Pathway: Biosynthesis of secondary metabolites - Pseudomonas aeruginosa LES431 (part 2 of 3)
KEGG pathway pael01110
Organism: Pseudomonas aeruginosa LES431 (Prokaryotes > Bacteria > other Gammaproteobacteria > Pseudomonas)
Derived from the reference map by orthology, which does not show that the pathway is active here.

C5 isoprenoid biosynthesis, non-mevalonate pathway (module M00096, partly present):
(1) D-Glyceraldehyde 3-phosphate + Pyruvate <=> 1-Deoxy-D-xylulose 5-phosphate. Pyruvate + D-Glyceraldehyde 3-phosphate <=> 1-Deoxy-D-xylulose 5-phosphate + CO2 (R05636, EC 2.2.1.7). Catalysed by 1-deoxy-D-xylulose-5-phosphate synthase: T223_04560.
(2) 1-Deoxy-D-xylulose 5-phosphate <=> 2-C-Methyl-D-erythritol 4-phosphate. 2-C-Methyl-D-erythritol 4-phosphate + NADP+ <=> 1-Deoxy-D-xylulose 5-phosphate + NADPH + H+ (R05688, EC 1.1.1.267). Catalysed by 1-deoxy-D-xylulose-5-phosphate reductoisomerase: T223_06875.
(3) 2-C-Methyl-D-erythritol 4-phosphate <=> 4-(Cytidine 5'-diphospho)-2-C-methyl-D-erythritol. 2-C-Methyl-D-erythritol 4-phosphate + CTP <=> 4-(Cytidine 5'-diphospho)-2-C-methyl-D-erythritol + Diphosphate (R05633, EC 2.7.7.60). Catalysed by 2-C-methyl-D-erythritol 4-phosphate cytidylyltransferase: ispD (T223_06960).
(4) 4-(Cytidine 5'-diphospho)-2-C-methyl-D-erythritol <=> 2-Phospho-4-(cytidine 5'-diphospho)-2-C-methyl-D-erythritol. 4-(Cytidine 5'-diphospho)-2-C-methyl-D-erythritol + ATP <=> 2-Phospho-4-(cytidine 5'-diphospho)-2-C-methyl-D-erythritol + ADP (R05634, EC 2.7.1.148). Catalysed by 4-diphosphocytidyl-2-C-methyl-D-erythritol kinase: ipk (T223_25820).
(5) 2-Phospho-4-(cytidine 5'-diphospho)-2-C-methyl-D-erythritol <=> 2-C-Methyl-D-erythritol 2,4-cyclodiphosphate. 2-Phospho-4-(cytidine 5'-diphospho)-2-C-methyl-D-erythritol <=> 2-C-Methyl-D-erythritol 2,4-cyclodiphosphate + CMP (R05637, EC 4.6.1.12). Catalysed by 2-C-methyl-D-erythritol 2,4-cyclodiphosphate synthase: ispF (T223_06990).
(6) 2-C-Methyl-D-erythritol 2,4-cyclodiphosphate <=> 1-Hydroxy-2-methyl-2-butenyl 4-diphosphate. 2-C-Methyl-D-erythritol 2,4-cyclodiphosphate + 2 Reduced ferredoxin <=> 1-Hydroxy-2-methyl-2-butenyl 4-diphosphate + H2O + 2 Oxidized ferredoxin (R08689, EC 1.17.7.1). Catalysed by (E)-4-hydroxy-3-methylbut-2-enyl-diphosphate synthase: T223_05760. Alternatively: 1-Hydroxy-2-methyl-2-butenyl 4-diphosphate + H2O + Oxidized flavodoxin <=> 2-C-Methyl-D-erythritol 2,4-cyclodiphosphate + Reduced flavodoxin (R10859, EC 1.17.7.3). Catalysed by (E)-4-hydroxy-3-methylbut-2-enyl-diphosphate synthase: T223_05760.
(7) 1-Hydroxy-2-methyl-2-butenyl 4-diphosphate <=> Isopentenyl diphosphate. 1-Hydroxy-2-methyl-2-butenyl 4-diphosphate + 2 Reduced ferredoxin + 2 H+ <=> Isopentenyl diphosphate + 2 Oxidized ferredoxin + H2O (R05884, EC 1.17.7.4). Catalysed by 4-hydroxy-3-methylbut-2-en-1-yl diphosphate reductase: T223_25230.
(8) Isopentenyl diphosphate <=> Dimethylallyl diphosphate. Reaction R01123. No gene is listed for this step.

Lysine biosynthesis, DAP aminotransferase pathway, aspartate => lysine (module M00527, partly present):
(1) L-Aspartate <=> 4-Phospho-L-aspartate. Reaction R00480 (T223_22555), as in step 1 of module M00018.
(2) 4-Phospho-L-aspartate <=> L-Aspartate 4-semialdehyde. Reaction R02291 (T223_09795), as in step 2 of module M00018.
(3) L-Aspartate 4-semialdehyde <=> (2S,4S)-4-Hydroxy-2,3,4,5-tetrahydrodipicolinate. L-Aspartate 4-semialdehyde + Pyruvate <=> (2S,4S)-4-Hydroxy-2,3,4,5-tetrahydrodipicolinate + H2O (R10147, EC 4.3.3.7). Catalysed by 4-hydroxy-tetrahydrodipicolinate synthase: T223_01105, T223_03815, T223_17565, T223_22045.
(4) (2S,4S)-4-Hydroxy-2,3,4,5-tetrahydrodipicolinate <=> 2,3,4,5-Tetrahydrodipicolinate. 2,3,4,5-Tetrahydrodipicolinate + NAD+ + H2O <=> (2S,4S)-4-Hydroxy-2,3,4,5-tetrahydrodipicolinate + NADH + H+ (R04198, EC 1.17.1.8). Catalysed by 4-hydroxy-tetrahydrodipicolinate reductase: T223_26330. Alternatively: 2,3,4,5-Tetrahydrodipicolinate + NADP+ + H2O <=> (2S,4S)-4-Hydroxy-2,3,4,5-tetrahydrodipicolinate + NADPH + H+ (R04199, EC 1.17.1.8). Catalysed by 4-hydroxy-tetrahydrodipicolinate reductase: T223_26330.
(5) 2,3,4,5-Tetrahydrodipicolinate <=> LL-2,6-Diaminoheptanedioate. Reaction R07613. No gene is listed for this step.
(6) LL-2,6-Diaminoheptanedioate <=> meso-2,6-Diaminoheptanedioate (R02735, EC 5.1.1.7). Catalysed by diaminopimelate epimerase: dapF (T223_29005).
(7) meso-2,6-Diaminoheptanedioate <=> L-Lysine. meso-2,6-Diaminoheptanedioate <=> L-Lysine + CO2 (R00451, EC 4.1.1.20). Catalysed by diaminopimelate decarboxylase: T223_29000.

Glyoxylate cycle (module M00012, partly present):
(1) Acetyl-CoA + Oxaloacetate <=> Citrate. Citrate + CoA <=> Acetyl-CoA + H2O + Oxaloacetate (R00351, EC 2.3.3.1, 2.3.3.5). Catalysed by citrate synthase: gltA (T223_19170); 2-methylcitrate synthase: T223_23195.
(2) Citrate <=> cis-Aconitate. Citrate <=> cis-Aconitate + H2O (R01325, EC 4.2.1.3). Catalysed by aconitate hydratase: T223_19270; aconitate hydratase 2 / 2-methylisocitrate dehydratase: T223_18115.
(3) cis-Aconitate <=> Isocitrate. Isocitrate <=> cis-Aconitate + H2O (R01900, EC 4.2.1.3). Catalysed by aconitate hydratase: T223_19270; aconitate hydratase 2 / 2-methylisocitrate dehydratase: T223_18115.
(4) Isocitrate <=> Glyoxylate. Isocitrate <=> Succinate + Glyoxylate (R00479, EC 4.1.3.1). Catalysed by isocitrate/methylisocitrate lyase: T223_12585.
(5) Acetyl-CoA + Glyoxylate <=> (S)-Malate. (S)-Malate + CoA <=> Acetyl-CoA + H2O + Glyoxylate (R00472, EC 2.3.3.9). Catalysed by malate synthase: T223_02435.
(6) (S)-Malate <=> Oxaloacetate. Reaction R00342. No gene is listed for this step.

Trehalose biosynthesis, D-glucose-1P => trehalose (module M00565, partly present):
(1) D-Glucose 1-phosphate <=> ADP-glucose. Reaction R00948. No gene is listed for this step.
(2) ADP-glucose <=> Amylose. ADP-glucose + Amylose <=> ADP + Amylose (R02421, EC 2.4.1.21). Catalysed by starch synthase: T223_16150.
(3) Amylose <=> Starch (R02110, EC 2.4.1.18). Catalysed by 1,4-alpha-glucan branching enzyme: T223_16210.
(4) Starch <=> Maltodextrin. Starch + n H2O <=> (n+1) Maltodextrin (R11261, EC 3.2.1.68). Catalysed by isoamylase: T223_16175.
(5) Maltodextrin <=> 1-alpha-D-[(1->4)-alpha-D-Glucosyl](n-1)-alpha-D-glucopyranoside (R01824, EC 5.4.99.15). Catalysed by (1->4)-alpha-D-glucan 1-alpha-D-glucosylmutase: T223_16165.
(6) 1-alpha-D-[(1->4)-alpha-D-Glucosyl](n-1)-alpha-D-glucopyranoside <=> alpha,alpha-Trehalose. 1-alpha-D-[(1->4)-alpha-D-Glucosyl](n-1)-alpha-D-glucopyranoside + H2O <=> alpha,alpha-Trehalose + Maltodextrin (R11256, EC 3.2.1.141). Catalysed by maltooligosyltrehalose trehalohydrolase: T223_16155.

Ornithine-ammonia cycle (module M00978, partly present):
(1) Ammonia <=> L-Glutamine. ATP + L-Glutamate + Ammonia <=> ADP + Orthophosphate + L-Glutamine (R00253, EC 6.3.1.2). Catalysed by glutamine synthetase: T223_01475, T223_01485, T223_08565, T223_16770, T223_19250, glnA (T223_28165), T223_30195, T223_30270.
(2) L-Glutamine <=> Carbamoyl phosphate. 2 ATP + L-Glutamine + HCO3- + H2O <=> 2 ADP + Orthophosphate + L-Glutamate + Carbamoyl phosphate (R00575, EC 6.3.5.5). Catalysed by carbamoyl-phosphate synthase large subunit: carB (T223_26315); carbamoyl-phosphate synthase small subunit: T223_26325.
(3) Carbamoyl phosphate <=> L-Citrulline. Carbamoyl phosphate + L-Ornithine <=> Orthophosphate + L-Citrulline (R01398, EC 2.1.3.3). Catalysed by ornithine carbamoyltransferase: T223_07450, T223_28455.
(4) L-Citrulline <=> N-(L-Arginino)succinate. ATP + L-Citrulline + L-Aspartate <=> AMP + Diphosphate + N-(L-Arginino)succinate (R01954, EC 6.3.4.5). Catalysed by argininosuccinate synthase: T223_07510.
(5) N-(L-Arginino)succinate <=> L-Arginine. N-(L-Arginino)succinate <=> Fumarate + L-Arginine (R01086, EC 4.3.2.1). Catalysed by argininosuccinate lyase: T223_28925.
(6) L-Arginine <=> CO2 + Ammonia. Reaction R13308. No gene is listed for this step.

C10-C20 isoprenoid biosynthesis, bacteria (module M00364, partly present):
(1) Dimethylallyl diphosphate + Isopentenyl diphosphate <=> Geranyl diphosphate. Dimethylallyl diphosphate + Isopentenyl diphosphate <=> Diphosphate + Geranyl diphosphate (R01658, EC 2.5.1.1). Catalysed by geranylgeranyl diphosphate synthase, type II: T223_04565.
(2) Geranyl diphosphate + Isopentenyl diphosphate <=> trans,trans-Farnesyl diphosphate. Geranyl diphosphate + Isopentenyl diphosphate <=> Diphosphate + trans,trans-Farnesyl diphosphate (R02003, EC 2.5.1.10). Catalysed by geranylgeranyl diphosphate synthase, type II: T223_04565.
(3) trans,trans-Farnesyl diphosphate + Isopentenyl diphosphate <=> Geranylgeranyl diphosphate. trans,trans-Farnesyl diphosphate + Isopentenyl diphosphate <=> Diphosphate + Geranylgeranyl diphosphate (R02061, EC 2.5.1.29). Catalysed by geranylgeranyl diphosphate synthase, type II: T223_04565.

Further reactions:
3-Oxo-OPC8-CoA <=> OPC6-CoA. OPC6-CoA + Acetyl-CoA <=> CoA + 3-Oxo-OPC8-CoA (R07891, EC 2.3.1.16). Catalysed by acetyl-CoA acyltransferase: T223_08030, fadA (T223_10340), T223_10715.
3-Oxo-OPC6-CoA <=> OPC4-CoA. OPC4-CoA + Acetyl-CoA <=> CoA + 3-Oxo-OPC6-CoA (R07895, EC 2.3.1.16). Catalysed by acetyl-CoA acyltransferase: T223_08030, fadA, T223_10715.
3-Oxo-OPC4-CoA <=> (+)-7-Isojasmonic acid CoA. (+)-7-Isojasmonic acid CoA + Acetyl-CoA <=> CoA + 3-Oxo-OPC4-CoA (R07899, EC 2.3.1.16). Catalysed by acetyl-CoA acyltransferase: T223_08030, fadA, T223_10715.
Acetyl-CoA <=> Acetoacetyl-CoA. 2 Acetyl-CoA <=> CoA + Acetoacetyl-CoA (R00238, EC 2.3.1.16, 2.3.1.9). Catalysed by acetyl-CoA C-acetyltransferase: T223_05155, T223_14070, T223_16965, T223_18375, T223_26465; acetyl-CoA acyltransferase: T223_08030, fadA, T223_10715.
trans-Anhydromevalonate 5-phosphate <=> Isopentenyl phosphate. trans-Anhydromevalonate 5-phosphate <=> Isopentenyl phosphate + CO2 (R12895, EC 4.1.1.126). Catalysed by flavin prenyltransferase: T223_04685.
Chorismate <=> Isochorismate (R01717, EC 5.4.4.2). Catalysed by salicylate biosynthesis isochorismate synthase: T223_03595.
1,4-Dihydroxy-2-naphthoyl-CoA <=> 1,4-Dihydroxy-2-naphthoate. 1,4-Dihydroxy-2-naphthoyl-CoA + H2O <=> 1,4-Dihydroxy-2-naphthoate + CoA (R07262, EC 3.1.2.28). Catalysed by 1,4-dihydroxy-2-naphthoyl-CoA hydrolase: T223_18985.
2-Phosphoglycolate <=> Glycolate. 2-Phosphoglycolate + H2O <=> Glycolate + Orthophosphate (R01334, EC 3.1.3.18). Catalysed by phosphoglycolate phosphatase: T223_00340, T223_03080, T223_10540.
Glycolate + Oxygen <=> Glyoxylate + Hydrogen peroxide (R00475, EC 1.1.3.15). Catalysed by glycolate dehydrogenase FAD-linked subunit: T223_29390; glycolate dehydrogenase FAD-binding subunit: glcE (T223_29385); glycolate dehydrogenase iron-sulfur subunit: glcF (T223_29380).
Hydrogen peroxide <=> Oxygen. 2 Hydrogen peroxide <=> Oxygen + 2 H2O (R00009, EC 1.11.1.6). Catalysed by catalase: T223_03570, katE (T223_16240), T223_25520.
Glyoxylate + L-Glutamate <=> 2-Oxoglutarate + Glycine. Glycine + 2-Oxoglutarate <=> Glyoxylate + L-Glutamate (R00372, EC 2.6.1.-). Catalysed by 2-aminoadipate transaminase: T223_18800.
Glycine <=> L-Serine. 5,10-Methylenetetrahydrofolate + Glycine + H2O <=> Tetrahydrofolate + L-Serine (R00945, EC 2.1.2.1). Catalysed by glycine hydroxymethyltransferase: glyA (T223_14610), glyA (T223_25465), glyA (T223_29720).
Hydroxypyruvate <=> D-Glycerate. D-Glycerate + NAD+ <=> Hydroxypyruvate + NADH + H+ (R01388, EC 1.1.1.29, 1.1.1.81). Catalysed by glycerate dehydrogenase: T223_25595; glyoxylate/hydroxypyruvate/2-ketogluconate reductase: T223_05300.
Hydroxypyruvate <=> D-Glycerate. D-Glycerate + NADP+ <=> Hydroxypyruvate + NADPH + H+ (R01392, EC 1.1.1.79, 1.1.1.81). Catalysed by glyoxylate/hydroxypyruvate/2-ketogluconate reductase: T223_05300.
Glycine <=> Ammonia. Glycine + Tetrahydrofolate + NAD+ <=> 5,10-Methylenetetrahydrofolate + Ammonia + CO2 + NADH + H+ (R01221, EC 1.4.1.27). Catalysed by glycine cleavage system P protein (glycine dehydrogenase): T223_14605, T223_28665; dihydrolipoyl dehydrogenase: T223_13385, T223_15600, T223_19135, T223_26700; glycine cleavage system T protein (aminomethyltransferase): gcvT (T223_14620), gcvT (T223_28675); glycine cleavage system H protein: T223_14600, T223_26520, T223_28670.
L-Proline <=> L-Prolyl-[pcp]. L-Proline + Peptidyl-carrier protein + ATP <=> L-Prolyl-[pcp] + AMP + Diphosphate (R06746, EC 6.2.1.53). Catalysed by L-proline---[L-prolyl-carrier protein] ligase: T223_13220.
L-Prolyl-[pcp] <=> Pyrrole-2-carbonyl-[pcp]. L-Prolyl-[pcp] + 2 Electron-transferring flavoprotein <=> Pyrrole-2-carbonyl-[pcp] + 2 Reduced electron-transferring flavoprotein (R06747, EC 1.3.8.14). Catalysed by L-prolyl-PCP dehydrogenase: T223_13215.
Demethylmenaquinol <=> Menaquinol. Demethylmenaquinol + S-Adenosyl-L-methionine <=> Menaquinol + S-Adenosyl-L-homocysteine (R09736, EC 2.1.1.163). Catalysed by demethylmenaquinone methyltransferase / 2-methoxy-6-polyprenyl-1,4-benzoquinol methylase: ubiE.
3,4-Dihydroxy-L-phenylalanine <=> 4,5-seco-Dopa. 3,4-Dihydroxy-L-phenylalanine + Oxygen <=> 4,5-seco-Dopa (R08836, EC 1.13.11.-). Catalysed by 4,5-DOPA dioxygenase extradiol: T223_11230.
D-Fructose 6-phosphate <=> D-Mannose 6-phosphate. D-Mannose 6-phosphate <=> D-Fructose 6-phosphate (R00772, EC 5.3.1.8). Catalysed by mannose-1-phosphate guanylyltransferase / mannose-6-phosphate isomerase: T223_07380, T223_15690, T223_29915.
D-Mannose 6-phosphate <=> D-Mannose 1-phosphate (R01818, EC 5.4.2.8). Catalysed by phosphomannomutase / phosphoglucomutase: T223_29225.
D-Mannose 1-phosphate <=> GDP-mannose. GTP + D-Mannose 1-phosphate <=> Diphosphate + GDP-mannose (R00885, EC 2.7.7.13). Catalysed by mannose-1-phosphate guanylyltransferase / mannose-6-phosphate isomerase: T223_07380, T223_15690, T223_29915.
Tetracycline <=> Chlortetracycline. Tetracycline + FADH2 + Cl- + Oxygen + H+ <=> Chlortetracycline + FAD + 2 H2O (R11478, EC 1.14.19.49). Catalysed by tetracycline 7-halogenase / FADH2 O2-dependent halogenase: T223_13175, T223_13210.
Anthraniloyl-CoA <=> 2-Methylquinolin-4-ol. Anthraniloyl-CoA + 2 Malonyl-CoA <=> 2-Methylquinolin-4-ol + 3 CO2 + 3 CoA (R12049, EC 2.3.1.-). Catalysed by acyl carrier protein: T223_08675, acpP (T223_10580), T223_17655.
Indoleglycerol phosphate <=> Indole. Indoleglycerol phosphate <=> Indole + D-Glyceraldehyde 3-phosphate (R02340, EC 4.2.1.20). Catalysed by tryptophan synthase alpha chain: trpA; tryptophan synthase beta chain: T223_00185.
L-Methionine <=> S-Adenosyl-L-methionine. Orthophosphate + Diphosphate + S-Adenosyl-L-methionine <=> ATP + L-Methionine + H2O (R00177, EC 2.5.1.6). Catalysed by S-adenosylmethionine synthetase: T223_02765.
L-4-Hydroxyphenylglycine + L-Arginine + L-Serine <=> Nocardicin G. 5 ATP + 3 L-4-Hydroxyphenylglycine + L-Arginine + L-Serine + H2O <=> 5 AMP + 5 Diphosphate + Nocardicin G + L-4-Hydroxyphenylglycyl-L-arginine (R10880). Catalysed by MbtH protein: T223_14780.
Monodechloroaminopyrrolnitrin <=> Aminopyrrolnitrin. Monodechloroaminopyrrolnitrin + FADH2 + Cl- + Oxygen + H+ <=> Aminopyrrolnitrin + FAD + 2 H2O (R11106, EC 1.14.19.-). Catalysed by tetracycline 7-halogenase / FADH2 O2-dependent halogenase: T223_13175, T223_13210.
Siroheme <=> 12,18-Didecarboxysiroheme. Siroheme <=> 12,18-Didecarboxysiroheme + 2 CO2 (R12000, EC 4.1.1.111). Catalysed by siroheme decarboxylase: T223_02585, T223_02590, T223_02595, T223_02600.
L-Arogenate <=> L-Phenylalanine. L-Arogenate <=> L-Phenylalanine + H2O + CO2 (R00691, EC 4.2.1.51, 4.2.1.91). Catalysed by cyclohexadienyl dehydratase: T223_07655; chorismate mutase / prephenate dehydratase: T223_09555.
3-Dehydroshikimate <=> 3,4-Dihydroxybenzoate. 3-Dehydroshikimate <=> 3,4-Dihydroxybenzoate + H2O (R01627, EC 4.2.1.118). Catalysed by 3-dehydroshikimate dehydratase: T223_01200.
L-Glutamate + L-Cysteine => gamma-L-Glutamyl-L-cysteine. ATP + L-Glutamate + L-Cysteine <=> ADP + Orthophosphate + gamma-L-Glutamyl-L-cysteine (R00894, EC 6.3.2.2). Catalysed by glutamate---cysteine ligase: T223_28615.
trans,trans-Farnesyl diphosphate <=> di-trans,poly-cis-Undecaprenyl diphosphate. trans,trans-Farnesyl diphosphate + 8 Isopentenyl diphosphate <=> di-trans,poly-cis-Undecaprenyl diphosphate + 8 Diphosphate (R06447, EC 2.5.1.31). Catalysed by undecaprenyl diphosphate synthase: T223_06865.
trans,trans-Farnesyl diphosphate <=> all-trans-Octaprenyl diphosphate. trans,trans-Farnesyl diphosphate + 5 Isopentenyl diphosphate <=> all-trans-Octaprenyl diphosphate + 5 Diphosphate (R09248, EC 2.5.1.90). Catalysed by octaprenyl-diphosphate synthase: T223_25290.
Acyl-carrier protein + Malonyl-CoA <=> Malonyl-[acyl-carrier protein]. Malonyl-CoA + Acyl-carrier protein <=> CoA + Malonyl-[acyl-carrier protein] (R01626, EC 2.3.1.39). Catalysed by [acyl-carrier-protein] S-malonyltransferase: T223_10570.
Acetyl-CoA <=> Malonyl-CoA. ATP + Acetyl-CoA + HCO3- <=> ADP + Orthophosphate + Malonyl-CoA (R00742, EC 6.4.1.2). Catalysed by acetyl-CoA carboxylase, biotin carboxylase subunit: T223_02495, T223_26795; acetyl-CoA carboxylase carboxyl transferase subunit alpha: T223_06930; acetyl-CoA carboxylase carboxyl transferase subunit beta: T223_09820; acetyl-CoA carboxylase biotin carboxyl carrier protein: T223_02490, T223_26790.
Acetaldehyde <=> Acetate. Acetaldehyde + NAD+ + H2O <=> Acetate + NADH + H+ (R00710, EC 1.2.1.3). Catalysed by aldehyde dehydrogenase (NAD+): T223_27055; alcohol / (R,R)-butanediol / aldehyde dehydrogenase: T223_16395.
Acetate <=> Acetyl-CoA. ATP + Acetate + CoA <=> AMP + Diphosphate + Acetyl-CoA (R00235, EC 6.2.1.1). Catalysed by acetyl-CoA synthetase: T223_14060, T223_22640, T223_26190.
Propanoyl-CoA + Acetyl-CoA <=> 2-Methylacetoacetyl-CoA. Propanoyl-CoA + Acetyl-CoA <=> CoA + 2-Methylacetoacetyl-CoA (R00927, EC 2.3.1.16). Catalysed by acetyl-CoA acyltransferase: T223_08030, fadA, T223_10715.
cis-beta-D-Glucosyl-2-hydroxycinnamate <=> cis-2-Hydroxycinnamate. cis-beta-D-Glucosyl-2-hydroxycinnamate + H2O <=> cis-2-Hydroxycinnamate + D-Glucose (R04998, EC 3.2.1.21). Catalysed by beta-glucosidase: T223_18430.
Acetaldehyde <=> Acetate. Acetaldehyde + NADP+ + H2O <=> Acetate + NADPH + H+ (R00711, EC 1.2.1.-). Catalysed by aldehyde dehydrogenase: T223_04670, T223_17050.
Malonyl-CoA <=> Dodecanoyl-[acyl-carrier protein]. Malonyl-CoA + Acetyl-CoA <=> Dodecanoyl-[acyl-carrier protein] (R11671). Catalysed by 3-oxoacyl-[acyl-carrier protein] reductase: T223_00920, T223_04335, fabG (T223_10575), T223_20150, fabG (T223_24355), T223_30280; enoyl-[acyl-carrier protein] reductase I: T223_17985; [acyl-carrier-protein] S-malonyltransferase: T223_10570.
4-Hydroxybenzoyl-CoA <=> 4-Hydroxybenzoate. 4-Hydroxybenzoyl-CoA + H2O <=> 4-Hydroxybenzoate + CoA (R01301, EC 3.1.2.23). Catalysed by 4-hydroxybenzoyl-CoA thioesterase: T223_22205.
L-Aspartate <=> Oxaloacetate. L-Aspartate + 2-Oxoglutarate <=> Oxaloacetate + L-Glutamate (R00355, EC 2.6.1.1). Catalysed by aspartate aminotransferase: T223_22725.
Oxaloacetate <=> Phosphoenolpyruvate. ATP + Oxaloacetate <=> ADP + Phosphoenolpyruvate + CO2 (R00341, EC 4.1.1.49). Catalysed by phosphoenolpyruvate carboxykinase (ATP): T223_28560.
Pyruvate <=> Phosphoenolpyruvate. ATP + Pyruvate + H2O <=> AMP + Phosphoenolpyruvate + Orthophosphate (R00199, EC 2.7.9.2). Catalysed by pyruvate, water dikinase: T223_18200.
Pyruvate <=> Phosphoenolpyruvate. ATP + Pyruvate <=> ADP + Phosphoenolpyruvate (R00200, EC 2.7.1.40). Catalysed by pyruvate kinase: T223_20005, T223_24045.
Pyruvate <=> Acetyl-CoA. Pyruvate + CoA + NAD+ <=> Acetyl-CoA + CO2 + NADH + H+ (R00209, EC 1.2.1.104). Catalysed by pyruvate dehydrogenase E1 component: aceE (T223_27655); dihydrolipoyl dehydrogenase: T223_13385, T223_15600, T223_19135, T223_26700; pyruvate dehydrogenase E2 component (dihydrolipoyllysine-residue acetyltransferase): T223_03995, T223_27660.
4-Coumarate <=> 4-Hydroxystyrene. 4-Coumarate <=> 4-Hydroxystyrene + CO2 (R02952, EC 4.1.1.102). Catalysed by flavin prenyltransferase: T223_04685.
Dopamine <=> 3,4-Dihydroxyphenylacetaldehyde. Dopamine + H2O + Oxygen <=> 3,4-Dihydroxyphenylacetaldehyde + Ammonia + Hydrogen peroxide (R04300, EC 1.4.3.4). Catalysed by monoamine oxidase: T223_02130.
L-Tyrosine <=> 3-(4-Hydroxyphenyl)pyruvate. L-Tyrosine + 2-Oxoglutarate <=> 3-(4-Hydroxyphenyl)pyruvate + L-Glutamate (R00734, EC 2.6.1.1, 2.6.1.57, 2.6.1.9). Catalysed by aspartate aminotransferase: T223_22725; histidinol-phosphate aminotransferase: T223_09560, T223_14185, T223_24650; aromatic-amino-acid transaminase: T223_09665.
Dimethylallyl diphosphate <=> tRNA containing 6-isopentenyladenosine. Dimethylallyl diphosphate + tRNA adenine <=> Diphosphate + tRNA containing 6-isopentenyladenosine (R01122, EC 2.5.1.75). Catalysed by tRNA dimethylallyltransferase: miaA (T223_27295).
Dimethylallyl diphosphate <=> 1-Hydroxy-2-methyl-2-butenyl 4-diphosphate. Dimethylallyl diphosphate + 2 Oxidized ferredoxin + H2O <=> 1-Hydroxy-2-methyl-2-butenyl 4-diphosphate + 2 Reduced ferredoxin + 2 H+ (R08210, EC 1.17.7.4). Catalysed by 4-hydroxy-3-methylbut-2-en-1-yl diphosphate reductase: T223_25230.
Menaquinone <=> Menaquinol. Menaquinone + H+ + NADH <=> Menaquinol + NAD+ (R02964, EC 1.6.5.2). Catalysed by NAD(P)H dehydrogenase (quinone): T223_20865, T223_20870, T223_22815, T223_27445; NAD(P)H dehydrogenase (quinone): T223_22305.
(1R,6R)-1,4,5,5a,6,9-Hexahydrophenazine-1,6-dicarboxylate <=> (1R,10aS)-1,4,10,10a-Tetrahydrophenazine-1,6-dicarboxylate. (1R,6R)-1,4,5,5a,6,9-Hexahydrophenazine-1,6-dicarboxylate + Oxygen <=> (1R,10aS)-1,4,10,10a-Tetrahydrophenazine-1,6-dicarboxylate + Hydrogen peroxide (R11489, EC 1.10.3.16). Catalysed by dihydrophenazinedicarboxylate synthase: T223_03675, T223_17475.
(1R,10aS)-1,4,10,10a-Tetrahydrophenazine-1,6-dicarboxylate <=> (5aS)-5,5a-Dihydrophenazine-1,6-dicarboxylate. (1R,10aS)-1,4,10,10a-Tetrahydrophenazine-1,6-dicarboxylate + Oxygen <=> (5aS)-5,5a-Dihydrophenazine-1,6-dicarboxylate + Hydrogen peroxide (R11490, EC 1.10.3.16). Catalysed by dihydrophenazinedicarboxylate synthase: T223_03675, T223_17475.
Phenazine-1-carboxylate <=> 1-Hydroxyphenazine. Phenazine-1-carboxylate + NADH + Oxygen + H+ <=> 1-Hydroxyphenazine + NAD+ + CO2 + H2O (R11578, EC 1.14.13.218). Catalysed by 5-methylphenazine-1-carboxylate 1-monooxygenase: T223_03665.
2,3-Dihydroxybenzoate <=> Enterochelin. 6 ATP + 3 2,3-Dihydroxybenzoate + 3 L-Serine <=> Enterochelin + 6 AMP + 6 Diphosphate (R07644, EC 6.3.2.14). Catalysed by enterobactin synthetase component D / holo-[acyl-carrier protein] synthase: T223_21240.
Isochorismate <=> Salicylate. Isochorismate <=> Salicylate + Pyruvate (R06602, EC 4.2.99.21). Catalysed by isochorismate pyruvate lyase: T223_03600.
Phylloquinol <=> Phylloquinone. Phylloquinone + NADH + H+ <=> Phylloquinol + NAD+ (R03816, EC 1.6.5.2). Catalysed by NAD(P)H dehydrogenase (quinone): T223_20865, T223_20870, T223_22815, T223_27445; NAD(P)H dehydrogenase (quinone): T223_22305.
Diacetyl <=> (S)-Acetoin. Diacetyl + NADH + H+ <=> (S)-Acetoin + NAD+ (R09078, EC 1.1.1.304). Catalysed by meso-butanediol dehydrogenase / (S,S)-butanediol dehydrogenase / diacetyl reductase: T223_04015.
L-Valine <=> 3-Methyl-2-oxobutanoic acid. L-Valine + Pyruvate <=> 3-Methyl-2-oxobutanoic acid + L-Alanine (R01215, EC 2.6.1.66). Catalysed by alanine-synthesizing transaminase: T223_11285.
L-Valine <=> 3-Methyl-2-oxobutanoic acid. L-Valine + H2O + NAD+ <=> 3-Methyl-2-oxobutanoic acid + Ammonia + NADH + H+ (R01434, EC 1.4.1.9). Catalysed by leucine dehydrogenase: T223_08210.
L-Isoleucine <=> (S)-3-Methyl-2-oxopentanoic acid. L-Isoleucine + NAD+ + H2O <=> (S)-3-Methyl-2-oxopentanoic acid + Ammonia + NADH + H+ (R02196, EC 1.4.1.9). Catalysed by leucine dehydrogenase: T223_08210.
2-Oxoglutarate <=> Succinyl-CoA. 2-Oxoglutarate + CoA + NAD+ <=> Succinyl-CoA + CO2 + NADH + H+ (R08549, EC 1.2.1.105). Catalysed by 2-oxoglutarate dehydrogenase E1 component: T223_19145; dihydrolipoyl dehydrogenase: T223_13385, T223_15600, T223_19135, T223_26700; 2-oxoglutarate dehydrogenase E2 component (dihydrolipoamide succinyltransferase): T223_19140.
L-Glutamate <=> 2-Oxoglutarate. 2 L-Glutamate + NADP+ <=> L-Glutamine + 2-Oxoglutarate + NADPH + H+ (R00114, EC 1.4.1.13). Catalysed by glutamate synthase (NADPH) large chain: gltB (T223_27760); glutamate synthase (NADPH) small chain: T223_27755.
L-Glutamate <=> L-Glutamyl 5-phosphate. ATP + L-Glutamate <=> ADP + L-Glutamyl 5-phosphate (R00239, EC 2.7.2.11). Catalysed by glutamate 5-kinase: T223_25270.
L-Glutamate <=> N-Acetyl-L-glutamate. Acetyl-CoA + L-Glutamate <=> CoA + N-Acetyl-L-glutamate (R00259, EC 2.3.1.1). Catalysed by glutamate N-acetyltransferase / amino-acid N-acetyltransferase: argJ (T223_24420); amino-acid N-acetyltransferase: T223_28620; N-acetylglutamate synthase: T223_25095.
N-Acetyl-L-glutamate <=> N-Acetyl-L-glutamate 5-phosphate. ATP + N-Acetyl-L-glutamate <=> ADP + N-Acetyl-L-glutamate 5-phosphate (R02649, EC 2.7.2.8). Catalysed by acetylglutamate kinase: T223_29230.
L-Glutamate + L-Aspartate 4-semialdehyde <=> 2-Oxoglutarate + L-2,4-Diaminobutanoate (R06977, EC 2.6.1.76). Catalysed by diaminobutyrate-2-oxoglutarate transaminase: T223_14775, T223_15805.
Uroporphyrinogen I <=> Coproporphyrinogen I. Uroporphyrinogen I <=> Coproporphyrinogen I + 4 CO2 (R04972, EC 4.1.1.37). Catalysed by uroporphyrinogen decarboxylase: hemE.
Protoporphyrin <=> Magnesium protoporphyrin. ATP + Protoporphyrin + Magnesium cation + H2O <=> ADP + Orthophosphate + Magnesium protoporphyrin + 2 H+ (R03877, EC 6.6.1.1). Catalysed by magnesium chelatase subunit I: T223_10705.
Heme <=> Heme O. Heme + H2O + trans,trans-Farnesyl diphosphate <=> Heme O + Diphosphate (R07411, EC 2.5.1.141). Catalysed by heme o synthase: T223_00585, T223_19750.
Heme O <=> Heme A. Heme O + H2O + 2 Acceptor <=> Heme A + 2 Reduced acceptor (R07412, EC 1.17.99.9). Catalysed by heme a synthase: T223_00580.
Heme <=> Biliverdin-IX-delta. Heme + 3 Reduced acceptor + 3 Oxygen <=> Biliverdin-IX-delta + CO + Fe2+ + 3 Acceptor + 3 H2O (R11816, EC 1.14.99.58). Catalysed by heme oxygenase (biliverdin-IX-beta and delta-forming): T223_23770; heme oxygenase (biliverdin-IX-beta and delta-forming): T223_24350.
3-Phospho-D-glycerate <=> 3-Phospho-D-glyceroyl phosphate. ATP + 3-Phospho-D-glycerate <=> ADP + 3-Phospho-D-glyceroyl phosphate (R01512, EC 2.7.2.3). Catalysed by phosphoglycerate kinase: T223_02795.
3-Phospho-D-glycerate <=> 3-Phosphonooxypyruvate. 3-Phospho-D-glycerate + NAD+ <=> 3-Phosphonooxypyruvate + NADH + H+ (R01513, EC 1.1.1.95). Catalysed by D-3-phosphoglycerate dehydrogenase / 2-oxoglutarate reductase: T223_01585.
Glycine <=> Hydrogen cyanide. Glycine + 2 Acceptor <=> Hydrogen cyanide + CO2 + 2 Reduced acceptor (R05704, EC 1.4.99.5). Catalysed by hydrogen cyanide synthase HcnA: T223_15995; hydrogen cyanide synthase HcnB: T223_15990; hydrogen cyanide synthase HcnC: T223_15985.
L-Serine <=> Pyruvate. L-Serine <=> Pyruvate + Ammonia (R00220, EC 4.3.1.17, 4.3.1.19). Catalysed by L-serine dehydratase: T223_14615, T223_29535; threonine dehydratase: T223_01665, T223_19725, T223_22825.
L-Serine <=> O-Phospho-L-serine. O-Phospho-L-serine + H2O <=> L-Serine + Orthophosphate (R00582, EC 3.1.3.3). Catalysed by phosphoserine phosphatase: T223_27370; phosphoserine / homoserine phosphotransferase: thrH.
O-Phospho-L-serine <=> 3-Phosphonooxypyruvate. O-Phospho-L-serine + 2-Oxoglutarate <=> 3-Phosphonooxypyruvate + L-Glutamate (R04173, EC 2.6.1.52). Catalysed by phosphoserine aminotransferase: T223_09550.
L-Serine <=> L-Cysteine. L-Serine + Hydrogen sulfide <=> L-Cysteine + H2O (R00891, EC 4.2.1.22). Catalysed by cystathionine beta-synthase: T223_02020.
L-Serine <=> L-Cystathionine. L-Serine + L-Homocysteine <=> L-Cystathionine + H2O (R01290, EC 4.2.1.22). Catalysed by cystathionine beta-synthase: T223_02020.
L-Cystathionine <=> L-Cysteine. L-Cystathionine + H2O <=> L-Cysteine + Ammonia + 2-Oxobutanoate (R01001, EC 4.4.1.1). Catalysed by cystathionine gamma-lyase: T223_02025.
L-Homocysteine <=> L-Methionine. 5-Methyltetrahydrofolate + L-Homocysteine <=> Tetrahydrofolate + L-Methionine (R00946, EC 2.1.1.13). Catalysed by 5-methyltetrahydrofolate--homocysteine methyltransferase: metH (T223_17790).
2-(2'-Methylthio)ethylmalic acid <=> 3-(2'-Methylthio)ethylmalic acid (R08620, EC 4.2.1.170). Catalysed by 3-isopropylmalate/(R)-2-methylmalate dehydratase large subunit: T223_09775.
2-Oxo-5-methylthiopentanoic acid <=> Homomethionine. 2-Oxo-5-methylthiopentanoic acid + L-Amino acid <=> Homomethionine + 2-Oxo acid (R08622, EC 2.6.1.-). Catalysed by branched-chain amino acid aminotransferase: T223_27645.
L-Homocysteine <=> L-Methionine. 5-Methyltetrahydropteroyltri-L-glutamate + L-Homocysteine <=> Tetrahydropteroyltri-L-glutamate + L-Methionine (R04405, EC 2.1.1.14). Catalysed by 5-methyltetrahydropteroyltriglutamate--homocysteine methyltransferase: T223_17350.
D-Glycerate <=> 2-Phospho-D-glycerate. D-Glycerate + ATP <=> 2-Phospho-D-glycerate + ADP (R08572, EC 2.7.1.165). Catalysed by glycerate 2-kinase: T223_21815; glycerate 2-kinase: T223_20000.
2-Phospho-D-glycerate <=> Phosphoenolpyruvate. 2-Phospho-D-glycerate <=> Phosphoenolpyruvate + H2O (R00658, EC 4.2.1.11). Catalysed by enolase 1/2/3: eno (T223_06950).
2-Phospho-D-glycerate <=> 3-Phospho-D-glycerate (R01518, EC 5.4.2.12). Catalysed by 2,3-bisphosphoglycerate-independent phosphoglycerate mutase: T223_28225.
Ammonia <=> Carbamoyl phosphate. ATP + Ammonia + HCO3- <=> ADP + Carbamoyl phosphate + H2O (R00150, EC 2.7.2.2). Catalysed by carbamate kinase: T223_28460.
Ammonia <=> L-Glutamine. L-Glutamine + H2O <=> L-Glutamate + Ammonia (R00256, EC 3.5.1.2, 3.5.1.38, 6.3.5.5). Catalysed by glutaminase: T223_18885; carbamoyl-phosphate synthase large subunit: carB; carbamoyl-phosphate synthase small subunit: T223_26325; glutamin-(asparagin-)ase: T223_19670.
L-Proline <=> (S)-1-Pyrroline-5-carboxylate. L-Proline + NAD+ <=> (S)-1-Pyrroline-5-carboxylate + NADH + H+ (R01248, EC 1.5.1.2). Catalysed by pyrroline-5-carboxylate reductase: T223_01990.
L-Proline <=> (S)-1-Pyrroline-5-carboxylate. L-Proline + NADP+ <=> (S)-1-Pyrroline-5-carboxylate + NADPH + H+ (R01251, EC 1.5.1.2). Catalysed by pyrroline-5-carboxylate reductase: T223_01990.
L-Proline <=> (S)-1-Pyrroline-5-carboxylate. L-Proline + Quinone <=> (S)-1-Pyrroline-5-carboxylate + Hydroquinone (R01253, EC 1.5.5.2). Catalysed by RHH-type transcriptional regulator, proline utilization regulon repressor / proline dehydrogenase / delta 1-pyrroline-5-carboxylate dehydrogenase: T223_23270.
ATP + Glycerol <=> ADP + sn-Glycerol 3-phosphate (R00847, EC 2.7.1.30). Catalysed by glycerol kinase: glpK (T223_07215), T223_07230, T223_20060.
